Propanoate metabolism in Ligilactobacillus salivarius
Subsystem of Lactobacillus salivarius strain AH4331 (Tjmoutinho/Lactobacillus), a genome-scale metabolic model of Ligilactobacillus salivarius. It holds 8 reactions and 10 genes.
The model file names no subsystems; reactions are grouped by the subsystem or pathway that their identifiers have in BiGG, VMH, KEGG or MetaCyc, so a group may be only a fragment of its pathway.

reaction | equation | compartment | EC | gene rule | PMID
rxn00678_c: (S)-2-Methyl-3-oxopropanoyl-CoA:pyruvate carboxyltransferase | Pyruvate + D-methylmalonyl-CoA <-> Oxaloacetate + Propionyl-CoA | cytosol | 2.1.3.1 | 1624__SBML_DOTCSBML_DOT__peg_._167 | -
rxn00258_c: Malonyl-CoA:pyruvate carboxytransferase | Pyruvate + Malonyl-CoA <-> Acetyl-CoA + Oxaloacetate | cytosol | 2.1.3.1 | 1624__SBML_DOTCSBML_DOT__peg_._167 | -
rxn04794_c: propanoyl-CoA:formate C-propanoyltransferase | CoA + 2-Oxobutyrate <-> Formate + Propionyl-CoA | cytosol | 2.3.1.-, 2.3.1.54 | 1624__SBML_DOTCSBML_DOT__peg_._2114 | -
rxn00670_c: propanoyl-CoA:phosphate propanoyltransferase | Phosphate + Propionyl-CoA <-> CoA + Propionyl phosphate | cytosol | 2.3.1.-, 2.3.1.222, 2.3.1.8 | 1624__SBML_DOTCSBML_DOT__peg_._1210 | -
rxn00985_c: ATP:propanoate phosphotransferase | ATP + Propionate <-> ADP + Propionyl phosphate | cytosol | 2.7.2.1, 2.7.2.15 | 1624__SBML_DOTCSBML_DOT__peg_._1172 or 1624__SBML_DOTCSBML_DOT__peg_._1382 | -
rxn00532_c: 3-oxopropanoate:NADP+ oxidoreductase (CoA-malonylating) | NADP + CoA + 3-Oxopropanoate <-> NADPH + H+ + Malonyl-CoA | cytosol | 1.2.1.-, 1.2.1.18, 1.2.1.75 | 1624__SBML_DOTCSBML_DOT__peg_._282 | -
rxn01995_c: (S)-Methylmalonyl-CoA hydrolase | H2O + D-methylmalonyl-CoA <-> CoA + H+ + Methylmalonate | cytosol | 3.1.2.17 | 1624__SBML_DOTCSBML_DOT__peg_._1798 | -
rxn00741_c: 2-Hydroxybutyrate:NAD+ oxidoreductase | NAD + 2-Hydroxybutyrate <-> NADH + H+ + 2-Oxobutyrate | cytosol | 1.1.1.27 | 1624__SBML_DOTCSBML_DOT__peg_._1426 or 1624__SBML_DOTCSBML_DOT__peg_._1682 or 1624__SBML_DOTCSBML_DOT__peg_._684 | -